A KEGG organism pathway
Organism: Escherichia coli BL21-Gold(DE3)pLysS AG (Prokaryotes > Bacteria > Enterobacteria > Escherichia)
Derived from the reference map by orthology, which does not show that the pathway is active here.

## Reaction sequence 1 (genes listed for only part of it)
(1) trans-Cinnamate => cis-3-(3-Carboxyethenyl)-3,5-cyclohexadiene-1,2-diol. trans-Cinnamate + Oxygen + NADH + H+ <=> cis-3-(3-Carboxyethenyl)-3,5-cyclohexadiene-1,2-diol + NAD+ (R06783, EC 1.14.12.19). Catalysed by 3-phenylpropionate/trans-cinnamate dioxygenase ferredoxin reductase component: ECBD_1142; 3-phenylpropionate/trans-cinnamate dioxygenase subunit alpha: ECBD_1146; 3-phenylpropionate/trans-cinnamate dioxygenase subunit beta: ECBD_1145; 3-phenylpropionate/trans-cinnamate dioxygenase ferredoxin component: ECBD_1144.
(2) cis-3-(3-Carboxyethenyl)-3,5-cyclohexadiene-1,2-diol => trans-2,3-Dihydroxycinnamate. cis-3-(3-Carboxyethenyl)-3,5-cyclohexadiene-1,2-diol + NAD+ <=> trans-2,3-Dihydroxycinnamate + NADH + H+ (R06785, EC 1.3.1.87). Catalysed by 2,3-dihydroxy-2,3-dihydrophenylpropionate dehydrogenase: ECBD_1143.
(3) From the substrate of step 1: trans-Cinnamate => trans-3-Hydroxycinnamate. Reaction R06781. No gene is listed for this step.
(4) trans-3-Hydroxycinnamate => trans-2,3-Dihydroxycinnamate. trans-3-Hydroxycinnamate + Oxygen + NADH + H+ <=> trans-2,3-Dihydroxycinnamate + H2O + NAD+ (R06787, EC 1.14.13.127). Catalysed by 3-(3-hydroxy-phenyl)propionate hydroxylase: ECBD_3310.
(5) trans-2,3-Dihydroxycinnamate => 2-Hydroxy-6-ketononatrienedioate. trans-2,3-Dihydroxycinnamate + Oxygen <=> 2-Hydroxy-6-ketononatrienedioate (R06788, EC 1.13.11.16). Catalysed by 2,3-dihydroxyphenylpropionate 1,2-dioxygenase: ECBD_3309.
(6) 2-Hydroxy-6-ketononatrienedioate => 2-Hydroxy-2,4-pentadienoate. 2-Hydroxy-6-ketononatrienedioate + H2O <=> 2-Hydroxy-2,4-pentadienoate + Fumarate (R06789, EC 3.7.1.14). Catalysed by 2-hydroxy-6-oxonona-2,4-dienedioate hydrolase: ECBD_3308.
(7) 2-Hydroxy-2,4-pentadienoate => 4-Hydroxy-2-oxopentanoate. 2-Hydroxy-2,4-pentadienoate + H2O <=> 4-Hydroxy-2-oxopentanoate (R02601, EC 4.2.1.80). Catalysed by 2-keto-4-pentenoate hydratase: ECBD_3307.
(8) 4-Hydroxy-2-oxopentanoate => Acetaldehyde. Acetaldehyde + Pyruvate <=> 4-Hydroxy-2-oxopentanoate (R00750, EC 4.1.3.39). Catalysed by 4-hydroxy 2-oxovalerate aldolase: ECBD_3305.
(9) Acetaldehyde <=> Acetyl-CoA. Acetaldehyde + CoA + NAD+ <=> Acetyl-CoA + NADH + H+ (R00228, EC 1.2.1.10). Catalysed by acetaldehyde dehydrogenase: ECBD_3306.

## Further reactions
* 3-(2,3-Dihydroxyphenyl)propanoate => 2-Hydroxy-6-oxonona-2,4-diene-1,9-dioate. 3-(2,3-Dihydroxyphenyl)propanoate + Oxygen <=> 2-Hydroxy-6-oxonona-2,4-diene-1,9-dioate (R04376, EC 1.13.11.16). Catalysed by 2,3-dihydroxyphenylpropionate 1,2-dioxygenase: ECBD_3309.
* 2-Hydroxy-6-oxonona-2,4-diene-1,9-dioate => Succinate + 2-Hydroxy-2,4-pentadienoate. 2-Hydroxy-2,4-pentadienoate + Succinate <=> 2-Hydroxy-6-oxonona-2,4-diene-1,9-dioate + H2O (R02603, EC 3.7.1.14). Catalysed by 2-hydroxy-6-oxonona-2,4-dienedioate hydrolase: ECBD_3308.
* 3-(3-Hydroxyphenyl)propanoic acid => 3-(2,3-Dihydroxyphenyl)propanoate. 3-(3-Hydroxyphenyl)propanoic acid + Oxygen + NADH + H+ <=> 3-(2,3-Dihydroxyphenyl)propanoate + H2O + NAD+ (R06786, EC 1.14.13.127). Catalysed by 3-(3-hydroxy-phenyl)propionate hydroxylase: ECBD_3310.
* Phenylpropanoate => cis-3-(Carboxy-ethyl)-3,5-cyclo-hexadiene-1,2-diol. Phenylpropanoate + Oxygen + NADH + H+ <=> cis-3-(Carboxy-ethyl)-3,5-cyclo-hexadiene-1,2-diol + NAD+ (R06782, EC 1.14.12.19). Catalysed by 3-phenylpropionate/trans-cinnamate dioxygenase ferredoxin reductase component: ECBD_1142; 3-phenylpropionate/trans-cinnamate dioxygenase subunit alpha: ECBD_1146; 3-phenylpropionate/trans-cinnamate dioxygenase subunit beta: ECBD_1145; 3-phenylpropionate/trans-cinnamate dioxygenase ferredoxin component: ECBD_1144.
* cis-3-(Carboxy-ethyl)-3,5-cyclo-hexadiene-1,2-diol => 3-(2,3-Dihydroxyphenyl)propanoate. cis-3-(Carboxy-ethyl)-3,5-cyclo-hexadiene-1,2-diol + NAD+ <=> 3-(2,3-Dihydroxyphenyl)propanoate + NADH + H+ (R06784, EC 1.3.1.87). Catalysed by 2,3-dihydroxy-2,3-dihydrophenylpropionate dehydrogenase: ECBD_1143.
* Phenyllactate <=> Phenylpyruvate. Phenyllactate + NAD+ <=> Phenylpyruvate + NADH + H+ (R01370, EC 1.1.1.237). Catalysed by hydroxycarboxylate dehydrogenase B: ECBD_2822.
* Phenylpyruvate <=> L-Phenylalanine. L-Phenylalanine + 2-Oxoglutarate <=> Phenylpyruvate + L-Glutamate (R00694, EC 2.6.1.1, 2.6.1.57, 2.6.1.9). Catalysed by aspartate aminotransferase: ECBD_2667; histidinol-phosphate aminotransferase: ECBD_1638; aromatic-amino-acid transaminase: ECBD_3979.
* D-Phenylalanine => Phenylpyruvate. D-Phenylalanine + H2O + Quinone <=> Phenylpyruvate + Ammonia + Hydroquinone (R01374, EC 1.4.5.1). Catalysed by D-amino-acid dehydrogenase: ECBD_2433.
* Phenylacetaldehyde <=> Phenylacetic acid. Phenylacetaldehyde + NAD+ + H2O <=> Phenylacetic acid + NADH + H+ (R02536, EC 1.2.1.39). Catalysed by phenylacetaldehyde dehydrogenase: ECBD_2238.
* L-Phenylalanine => N-Acetyl-L-phenylalanine. Acetyl-CoA + L-Phenylalanine <=> CoA + N-Acetyl-L-phenylalanine (R00693, EC 2.3.1.53). Catalysed by L-phenylalanine/L-methionine N-acetyltransferase: ECBD_0301.
* L-Phenylalanine => 2-Phenylacetamide. L-Phenylalanine + Oxygen <=> 2-Phenylacetamide + CO2 (R00698, EC 1.11.1.21). Catalysed by catalase-peroxidase: ECBD_4081.
* Phenyllactate <=> Phenylpyruvate. Phenyllactate + NADP+ <=> Phenylpyruvate + NADPH + H+ (R01371, EC 1.1.1.237). Catalysed by hydroxycarboxylate dehydrogenase B: ECBD_2822.

The pathway described above: Phenylalanine metabolism - Escherichia coli BL21-Gold(DE3)pLysS AG
KEGG pathway ebd00360
Class: Metabolism > Amino acid metabolism

## Modules complete in this genome
* Trans-cinnamate degradation, trans-cinnamate => acetyl-CoA (M00545)
